1540.0 (lanl/friendlyNets): genome-scale metabolic model of Metaclostridioides mangenotii
File 1540.0.xml in the GitHub repository lanl/friendlyNets.

The model has 933 reactions, 909 metabolites and 636 genes. Metabolites by compartment: cytosol 813, extracellular space 96.
The model file names no subsystems; reactions are grouped by the subsystem or pathway that their identifiers have in BiGG, VMH, KEGG or MetaCyc, so a group may be only a fragment of its pathway.

Subsystems (reactions, genes):
- Reactions with no subsystem: 171, 184
- Transport: 104, 105
- Exchange and demand reactions: 99, 0
- Purine metabolism: 60, 42
- Pyrimidine metabolism: 58, 38
- Porphyrin and chlorophyll metabolism: 32, 25
- Fatty acid biosynthesis: 23, 9
- Cysteine and methionine metabolism: 19, 22
- Glycine, serine and threonine metabolism: 19, 17
- Terpenoid backbone biosynthesis: 15, 8
- Alanine, aspartate and glutamate metabolism: 14, 23
- Nicotinate and nicotinamide metabolism: 14, 11
- Arginine and proline metabolism: 12, 19
- Lysine biosynthesis: 12, 10
- Ubiquinone and other terpenoid-quinone biosynthesis: 12, 6
- Glycolysis / Gluconeogenesis: 11, 13
- Folate biosynthesis: 10, 7
- Pantothenate and CoA biosynthesis: 10, 6
- One carbon pool by folate: 10, 8
- Phenylalanine, tyrosine and tryptophan biosynthesis: 10, 7
- Pentose phosphate pathway: 10, 9
- biotin biosynthesis I: 10, 4
- Thiamine metabolism: 9, 7
- Vitamin B6 metabolism: 8, 6
- Amino sugar and nucleotide sugar metabolism: 8, 5
- Valine, leucine and isoleucine degradation: 7, 5
- Riboflavin metabolism: 7, 4
- Peptidoglycan biosynthesis: 6, 5
- Glycerophospholipid metabolism: 6, 5
- Fatty acid elongation: 6, 2
- Citrate cycle (TCA cycle): 6, 9
- Biotin metabolism: 6, 2
- Propanoate metabolism: 5, 8
- Butanoate metabolism: 5, 7
- Pyruvate metabolism: 5, 8
- molybdenum cofactor biosynthesis: 5, 5
- Methane metabolism: 4, 3
- Fructose and mannose metabolism: 4, 3
- Galactose metabolism: 4, 3
- Sulfur metabolism: 4, 7
- Lysine degradation: 4, 5
- Glyoxylate and dicarboxylate metabolism: 3, 4
- Histidine metabolism: 3, 4
- Tryptophan metabolism: 3, 1
- superpathway of chorismate metabolism: 3, 1
- Nitrogen metabolism: 3, 5
- D-Glutamine and D-glutamate metabolism: 3, 3
- Glutathione metabolism: 3, 7
- Glycerolipid metabolism: 3, 4
- ubiquinol-8 biosynthesis (eukaryotic): 3, 0
- glycine biosynthesis II: 3, 0
- mevalonate pathway III (archaea): 3, 0
- Benzoate degradation: 2, 2
- Pentose and glucuronate interconversions: 2, 2
- Phenylalanine metabolism: 2, 8
- Carbon fixation in photosynthetic organisms: 2, 3
- Lipoic acid metabolism: 2, 3
- Valine, leucine and isoleucine biosynthesis: 2, 1
- adenosylcobalamin biosynthesis II (aerobic): 2, 1
- D-Alanine metabolism: 2, 2
- Synthesis and degradation of ketone bodies: 2, 1
- thiazole biosynthesis II (aerobic bacteria): 2, 2
- bis(guanylyl molybdenum cofactor) biosynthesis: 2, 1
- dissimilatory sulfate reduction II (to thiosulfate): 2, 0
- L-methionine biosynthesis I: 2, 0
- S-adenosyl-L-methionine cycle I: 1, 1
- (aminomethyl)phosphonate degradation: 1, 1
- Taurine and hypotaurine metabolism: 1, 1
- Fatty Acid Degradation: 1, 2
- Cyanoamino acid metabolism: 1, 1
- L-lysine biosynthesis I: 1, 1
- superoxide radicals degradation: 1, 1
- Aminoacyl-tRNA biosynthesis: 1, 1
- rubber biosynthesis: 1, 2
- ATP biosynthesis: 1, 6
- superpathway of methylglyoxal degradation: 1, 1
- ophiobolin F biosynthesis: 1, 2
- Selenocompound metabolism: 1, 1
- Tyrosine metabolism: 1, 1
- beta-Alanine metabolism: 1, 2
- Lipopolysaccharide biosynthesis: 1, 2
- 9-decynoate biosynthesis: 1, 2
- sedoheptulose bisphosphate bypass: 1, 1
- thiamine diphosphate biosynthesis I (E. coli): 1, 1
- cytidylyl molybdenum cofactor biosynthesis: 1, 1
- guanylyl molybdenum cofactor biosynthesis: 1, 1
- reductive acetyl coenzyme A pathway I (homoacetogenic bacteria): 1, 1
- pyruvate fermentation to acetate and lactate I: 1, 2
- methylerythritol phosphate pathway I: 1, 1
- L-lysine degradation VII: 1, 0
- poly(ribitol phosphate) wall teichoic acid biosynthesis I (B. subtilis): 1, 0
- enterobacterial common antigen biosynthesis: 1, 0
- L-histidine degradation V: 1, 0
- assimilatory sulfate reduction II: 1, 0
- L-cysteine degradation II: 1, 0

Biomass reaction biomass: 0.00719528 Mn2+ + 0.00309563 glycerol teichoic acid (n=45), linked, unsubstituted + 0.0251172 Phosphatidylglycerol dioctadecanoyl + 0.00309563 Stearoyllipoteichoic acid (n=24), linked, unsubstituted + 0.00309563 Stearoyllipoteichoic acid (n=24), linked, glucose substituted + 0.0251172 phosphatidylethanolamine dioctadecanoyl + 0.00719528 Heme + 0.0251172 Stearoylcardiolipin (B. subtilis) + 0.00309563 Stearoyllipoteichoic acid (n=24), linked, N-acetyl-D-glucosamine + 0.00309563 glycerol teichoic acid (n=45), linked, D-ala substituted + 0.00309563 tcam + 0.00719528 Ca2+ + 0.00309563 Stearoyllipoteichoic acid (n=24), linked, D-alanine substituted + 0.00719528 Cl- + 0.00309563 glycerol teichoic acid (n=45), linked, glucose substituted + 0.00719528 2-Demethylmenaquinone 8 + 0.0116907 dGTP + 0.00719528 S-Adenosyl-L-methionine + 0.409331 Glycine + 0.176189 L-Phenylalanine + RNA transcription + Protein biosynthesis + 0.00719528 Siroheme + 0.161028 L-Proline + 0.00719528 Calomide + 0.00719528 Tetrahydrofolate + 0.00719528 FAD + 0.0544956 L-Tryptophan + 0.0151845 TTP + 0.0424026 GTP + 0.11104 L-Tyrosine + 0.186842 L-Threonine + 0.267561 L-Alanine + 0.00719528 Sulfate + 0.0261242 CTP + 0.261005 L-Glutamine + 41.2914 ATP + 0.00719528 NADP + 0.056954 L-Cysteine + 0.00719528 Fe2+ + 0.00719528 BIOT + 0.193398 L-Arginine + 0.00719528 Putrescine + 0.34746 L-Leucine + 0.00719528 UDP-N-acetylglucosamine + 0.00719528 CoA + 0.00719528 ACP + 0.00719528 Spermidine + 0.148326 L-Aspartate + 0.00719528 TPP + 0.00719528 Mg + 0.00309563 Bactoprenyl diphosphate + 0.00719528 NAD + DNA replication + 0.261005 L-Glutamate + 0.00309563 Peptidoglycan polymer (n subunits) + 0.0151845 dATP + 0.00719528 FMN + 0.00719528 K+ + 0.216753 L-Serine + 0.00719528 GSH + 0.00719528 Zn2+ + 0.00719528 Menaquinone 8 + 0.307716 L-Valine + 0.148326 L-Asparagine + 41.257 H+ + 0.0819482 L-Histidine + 0.113498 L-Methionine + 0.0116907 dCTP + 0.00719528 Riboflavin + 0.270429 L-Isoleucine + 0.0282247 UTP + 0.00719528 5-Methyltetrahydrofolate + 0.00719528 fe3 + 0.323695 L-Lysine + 0.00719528 10-Formyltetrahydrofolate + 0.00719528 Ubiquinone-8 + 0.00719528 Co2+ + 0.00719528 Cu2+ + 0.00719528 Pyridoxal phosphate => Biomass + 0.00719528 Cobinamide + 41.2498 Phosphate + 0.00719528 apo-ACP + 0.00719528 Dimethylbenzimidazole + 41.257 ADP + 0.0123825 Peptidoglycan polymer (n-1 subunits) + 45.354 H2O + 0.184897 PPi